Enterobacter-Hormaechei (paromita98/RECONSTRUCTION-OF-GENOME-SCALE-METABOLIC-MODEL): adenine and adenosine salvage III
Organism: Enterobacter hormaechei
20 reactions and 6 genes.

reaction | equation | compartment | EC | gene rule | PMID
Adenosine aminohydrolase | H2O + H+ + Adenosine => NH3 + Inosine | cytosol | 3.5.4.4 | NZ_CP035385_1_2051934_2050942 | -
inosine:phosphate alpha-D-ribosyltransferase | Phosphate + Inosine <=> Ribose 1-phosphate + HYXN | cytosol | 2.4.2.1 | NZ_CP035385_1_3541166_3540438 or NZ_CP035385_1_622568_623284 | -
IMP:diphosphate phospho-D-ribosyltransferase | PRPP + HYXN => PPi + H+ + IMP | cytosol | 2.4.2.8 | - | -
Deoxyinosine:orthophosphate ribosyltransferase | Phosphate + Deoxyinosine <=> HYXN + deoxyribose-1-phosphate | cytosol | 2.4.2.1 | NZ_CP035385_1_3541166_3540438 or NZ_CP035385_1_619858_621162 or NZ_CP035385_1_622568_623284 | -
Deoxyguanosine:orthophosphate ribosyltransferase | Phosphate + Deoxyguanosine <=> Guanine + deoxyribose-1-phosphate | cytosol | 2.4.2.1 | NZ_CP035385_1_3541166_3540438 or NZ_CP035385_1_619858_621162 or NZ_CP035385_1_622568_623284 | -
GMP:diphosphate 5-phospho-alpha-D-ribosyltransferase | PRPP + Guanine => PPi + H+ + GMP | cytosol | 2.4.2.22 | NZ_CP035385_1_1081823_1082359 or NZ_CP035385_1_886522_886977 | -
guanosine:phosphate alpha-D-ribosyltransferase | Phosphate + Guanosine <=> Ribose 1-phosphate + Guanine | cytosol | 2.4.2.1 | NZ_CP035385_1_3541166_3540438 or NZ_CP035385_1_622568_623284 | -
Adenosine:phosphate alpha-D-ribosyltransferase | Phosphate + Adenosine <=> Adenine + Ribose 1-phosphate | cytosol | 2.4.2.1 | NZ_CP035385_1_3541166_3540438 or NZ_CP035385_1_622568_623284 | -
AMP:diphosphate phospho-D-ribosyltransferase | Adenine + PRPP => PPi + H+ + AMP | cytosol | 2.4.2.7 | NZ_CP035385_1_1081823_1082359 | -
Deoxyadenosine:orthophosphate ribosyltransferase | Phosphate + Deoxyadenosine <=> Adenine + deoxyribose-1-phosphate | cytosol | 2.4.2.1 | NZ_CP035385_1_3541166_3540438 or NZ_CP035385_1_622568_623284 | -
deoxyuridine:orthophosphate 2-deoxy-D-ribosyltransferase | Phosphate + Deoxyuridine <=> Uracil + deoxyribose-1-phosphate | cytosol | 2.4.2.1 | NZ_CP035385_1_3541166_3540438 or NZ_CP035385_1_619858_621162 or NZ_CP035385_1_622568_623284 | -
purine-nucleoside:phosphate ribosyltransferase | Phosphate + Nebularine <=> Ribose 1-phosphate + Purine | cytosol | 2.4.2.1 | NZ_CP035385_1_3541166_3540438 or NZ_CP035385_1_622568_623284 | -
N-Ribosylnicotinamide:orthophosphate ribosyltransferase | Phosphate + N-Ribosylnicotinamide => H+ + Ribose 1-phosphate + Nicotinamide | cytosol | 2.4.2.1 | NZ_CP035385_1_3541166_3540438 or NZ_CP035385_1_622568_623284 | -
Nicotinate D-ribonucleoside:orthophosphate ribosyltransferase | Phosphate + Nicotinate D-ribonucleoside => H+ + Ribose 1-phosphate + Niacin | cytosol | 2.4.2.1 | NZ_CP035385_1_3541166_3540438 or NZ_CP035385_1_622568_623284 | -
Xanthosine:orthophosphate ribosyltransferase | Phosphate + Xanthosine => Ribose 1-phosphate + XAN | cytosol | 2.4.2.1 | NZ_CP035385_1_3541166_3540438 or NZ_CP035385_1_622568_623284 | -
XMP:pyrophosphate phosphoribosyltransferase | PRPP + XAN => PPi + H+ + XMP | cytosol | 2.4.2.22 | NZ_CP035385_1_886522_886977 | -
Deoxyadenosine aminohydrolase | H2O + H+ + Deoxyadenosine => NH3 + Deoxyinosine | cytosol | 3.5.4.4 | NZ_CP035385_1_2051934_2050942 | -
6-thioinosine 5'-monophosphate:diphosphate phospho-D-ribosyltransferase | PRPP + Mercaptopurine <=> PPi + 6-Thioinosine 5'-monophosphate | cytosol | 2.4.2.8 | - | -
6-methylthiopurine 5'-monophosphate ribonucleotide:diphosphate phospho-D-ribosyltransferase | PRPP + 6-Methylmercaptopurine => PPi + 6-Methylthioinosine-5'-monophosphate | cytosol | 2.4.2.8 | - | -
6-thioguanosine monophosphate:diphosphate phospho-D-ribosyltransferase | PRPP + Thioguanine <=> PPi + 6-Thioguanosine monophosphate | cytosol | 2.4.2.8 | - | -